# C5-Branched dibasic acid metabolism - Paenibacillus sp. FSL R5-0345
KEGG pathway paef00660
Organism: Paenibacillus sp. FSL R5-0345 (Prokaryotes > Bacteria > Bacilli > Paenibacillus)
The steps and any description are KEGG's general ones. This genome's genes are matched to them by orthology.
Class: Metabolism > Carbohydrate metabolism

## Isoleucine biosynthesis, pyruvate => 2-oxobutanoate (module M00535, partly present)
(1) Pyruvate => (R)-2-Methylmalate. Reaction R07399. No gene is listed for this step.
(2) (R)-2-Methylmalate <=> 2-Methylmaleate. (R)-2-Methylmalate <=> 2-Methylmaleate + H2O (R03896, EC 4.2.1.35). Catalysed by 3-isopropylmalate/(R)-2-methylmalate dehydratase large subunit: R50345_20475; 3-isopropylmalate/(R)-2-methylmalate dehydratase small subunit: R50345_20470.
(3) 2-Methylmaleate <=> D-erythro-3-Methylmalate. 2-Methylmaleate + H2O <=> D-erythro-3-Methylmalate (R03898, EC 4.2.1.35). Catalysed by 3-isopropylmalate/(R)-2-methylmalate dehydratase large subunit: R50345_20475; 3-isopropylmalate/(R)-2-methylmalate dehydratase small subunit: R50345_20470.
(4) D-erythro-3-Methylmalate <=> 2-Oxobutanoate. 2-Oxobutanoate + CO2 + NADH + H+ <=> D-erythro-3-Methylmalate + NAD+ (R00994, EC 1.1.1.85). Catalysed by 3-isopropylmalate dehydrogenase: R50345_06885.

## Further reactions
* Pyruvate => Parapyruvate. Parapyruvate <=> 2 Pyruvate (R00008, EC 4.1.3.17). Catalysed by 4-hydroxy-4-methyl-2-oxoglutarate aldolase: R50345_10355.
* Pyruvate => (S)-2-Acetolactate. (S)-2-Acetolactate + CO2 <=> 2 Pyruvate (R00226, EC 2.2.1.6). Catalysed by acetolactate synthase I/II/III large subunit: R50345_20950, R50345_06780; acetolactate synthase I/III small subunit: R50345_06785.
* Itaconate <=> Itaconyl-CoA. ATP + Itaconate + CoA <=> ADP + Orthophosphate + Itaconyl-CoA (R02404, EC 6.2.1.5). Catalysed by succinyl-CoA synthetase alpha subunit: R50345_18900; succinyl-CoA synthetase beta subunit: sucC (R50345_18905).
